A KEGG organism pathway
Organism: Aurantimicrobium minutum (Prokaryotes > Bacteria > Actinomycetota > Aurantimicrobium)
Projected from a reference pathway through KEGG orthologs, so not all of it need apply to this organism.
Only part of this genome's gene assignments is listed here. (part 1 of 2)

[Reaction sequence 1]
1) Pyruvate <=> (S)-2-Acetolactate. (S)-2-Acetolactate + CO2 <=> 2 Pyruvate (R00226, EC 2.2.1.6). Catalysed by acetolactate synthase I/II/III large subunit: AUMI_13010; acetolactate synthase I/III small subunit: AUMI_13020.
2) (S)-2-Acetolactate <=> 3-Hydroxy-3-methyl-2-oxobutanoic acid (R05071, EC 1.1.1.86). Catalysed by ketol-acid reductoisomerase: AUMI_13030.
3) 3-Hydroxy-3-methyl-2-oxobutanoic acid <=> (R)-2,3-Dihydroxy-3-methylbutanoate. (R)-2,3-Dihydroxy-3-methylbutanoate + NADP+ <=> 3-Hydroxy-3-methyl-2-oxobutanoic acid + NADPH + H+ (R04440, EC 1.1.1.86). Catalysed by ketol-acid reductoisomerase: AUMI_13030.
Alternative to steps 2-3: (S)-2-Acetolactate => (R)-2,3-Dihydroxy-3-methylbutanoate. (R)-2,3-Dihydroxy-3-methylbutanoate + NADP+ <=> (S)-2-Acetolactate + NADPH + H+ (R04439, EC 1.1.1.86). Catalysed by ketol-acid reductoisomerase: AUMI_13030.
4) (R)-2,3-Dihydroxy-3-methylbutanoate <=> 3-Methyl-2-oxobutanoic acid. (R)-2,3-Dihydroxy-3-methylbutanoate <=> 3-Methyl-2-oxobutanoic acid + H2O (R04441, EC 4.2.1.9). Catalysed by dihydroxy-acid dehydratase: AUMI_13000.
5) 3-Methyl-2-oxobutanoic acid <=> L-Valine. L-Valine + 2-Oxoglutarate <=> 3-Methyl-2-oxobutanoic acid + L-Glutamate (R01214, EC 2.6.1.42). Catalysed by branched-chain amino acid aminotransferase: AUMI_13080.
6) New starting compound: 2-Oxobutanoate <=> (S)-2-Aceto-2-hydroxybutanoate. Pyruvate + 2-Oxobutanoate <=> (S)-2-Aceto-2-hydroxybutanoate + CO2 (R08648, EC 2.2.1.6). Catalysed by acetolactate synthase I/II/III large subunit: AUMI_13010; acetolactate synthase I/III small subunit: AUMI_13020.
7) (S)-2-Aceto-2-hydroxybutanoate <=> (R)-3-Hydroxy-3-methyl-2-oxopentanoate (R05069, EC 1.1.1.86). Catalysed by ketol-acid reductoisomerase: AUMI_13030.
8) (R)-3-Hydroxy-3-methyl-2-oxopentanoate <=> (R)-2,3-Dihydroxy-3-methylpentanoate. (R)-2,3-Dihydroxy-3-methylpentanoate + NADP+ <=> (R)-3-Hydroxy-3-methyl-2-oxopentanoate + NADPH + H+ (R05068, EC 1.1.1.86). Catalysed by ketol-acid reductoisomerase: AUMI_13030.
9) (R)-2,3-Dihydroxy-3-methylpentanoate <=> (S)-3-Methyl-2-oxopentanoic acid. (R)-2,3-Dihydroxy-3-methylpentanoate <=> (S)-3-Methyl-2-oxopentanoic acid + H2O (R05070, EC 4.2.1.9). Catalysed by dihydroxy-acid dehydratase: AUMI_13000.
10) (S)-3-Methyl-2-oxopentanoic acid <=> L-Isoleucine. L-Isoleucine + 2-Oxoglutarate <=> (S)-3-Methyl-2-oxopentanoic acid + L-Glutamate (R02199, EC 2.6.1.42). Catalysed by branched-chain amino acid aminotransferase: AUMI_13080.

[Reaction sequence 2]
1) 5-Phospho-alpha-D-ribose 1-diphosphate <=> 1-(5-Phospho-D-ribosyl)-ATP. 1-(5-Phospho-D-ribosyl)-ATP + Diphosphate <=> ATP + 5-Phospho-alpha-D-ribose 1-diphosphate (R01071, EC 2.4.2.17). Catalysed by ATP phosphoribosyltransferase: AUMI_15450.
2) 1-(5-Phospho-D-ribosyl)-ATP <=> Phosphoribosyl-AMP. 1-(5-Phospho-D-ribosyl)-ATP + H2O <=> Phosphoribosyl-AMP + Diphosphate (R04035, EC 3.6.1.31). Catalysed by phosphoribosyl-ATP pyrophosphohydrolase: AUMI_15440.
3) Phosphoribosyl-AMP <=> 5-(5-Phospho-D-ribosylaminoformimino)-1-(5-phosphoribosyl)-imidazole-4-carboxamide. Phosphoribosyl-AMP + H2O <=> 5-(5-Phospho-D-ribosylaminoformimino)-1-(5-phosphoribosyl)-imidazole-4-carboxamide (R04037, EC 3.5.4.19). Catalysed by phosphoribosyl-AMP cyclohydrolase: AUMI_15470.
4) 5-(5-Phospho-D-ribosylaminoformimino)-1-(5-phosphoribosyl)-imidazole-4-carboxamide <=> N-(5'-Phospho-D-1'-ribulosylformimino)-5-amino-1-(5''-phospho-D-ribosyl)-4-imidazolecarboxamide (R04640, EC 5.3.1.16). Catalysed by phosphoribosyl isomerase A: AUMI_17400.
5) N-(5'-Phospho-D-1'-ribulosylformimino)-5-amino-1-(5''-phospho-D-ribosyl)-4-imidazolecarboxamide <=> D-erythro-1-(Imidazol-4-yl)glycerol 3-phosphate. N-(5'-Phospho-D-1'-ribulosylformimino)-5-amino-1-(5''-phospho-D-ribosyl)-4-imidazolecarboxamide + L-Glutamine <=> D-erythro-1-(Imidazol-4-yl)glycerol 3-phosphate + 1-(5'-Phosphoribosyl)-5-amino-4-imidazolecarboxamide + L-Glutamate (R04558, EC 4.3.2.10). Catalysed by imidazole glycerol-phosphate synthase subunit HisF: AUMI_15460; imidazole glycerol-phosphate synthase subunit HisH: AUMI_17410.
6) D-erythro-1-(Imidazol-4-yl)glycerol 3-phosphate <=> 3-(Imidazol-4-yl)-2-oxopropyl phosphate. D-erythro-1-(Imidazol-4-yl)glycerol 3-phosphate <=> 3-(Imidazol-4-yl)-2-oxopropyl phosphate + H2O (R03457, EC 4.2.1.19). Catalysed by imidazoleglycerol-phosphate dehydratase: AUMI_17420.
7) 3-(Imidazol-4-yl)-2-oxopropyl phosphate <=> L-Histidinol phosphate. L-Histidinol phosphate + 2-Oxoglutarate <=> 3-(Imidazol-4-yl)-2-oxopropyl phosphate + L-Glutamate (R03243, EC 2.6.1.9). Catalysed by histidinol-phosphate aminotransferase: AUMI_10250, AUMI_17430.
8) L-Histidinol phosphate <=> L-Histidinol. L-Histidinol phosphate + H2O <=> L-Histidinol + Orthophosphate (R03013, EC 3.1.3.15). Catalysed by histidinol-phosphatase: AUMI_12610.
9) L-Histidinol <=> L-Histidinal. L-Histidinol + NAD+ <=> L-Histidinal + NADH + H+ (R03012, EC 1.1.1.23). Catalysed by histidinol dehydrogenase: AUMI_15860.
10) L-Histidinal <=> L-Histidine. L-Histidinal + H2O + NAD+ <=> L-Histidine + NADH + H+ (R01163, EC 1.1.1.23). Catalysed by histidinol dehydrogenase: AUMI_15860.

[Reaction sequence 3]
1) GTP <=> 2,5-Diamino-6-(5-phospho-D-ribosylamino)pyrimidin-4(3H)-one. GTP + 4 H2O <=> Formate + 2,5-Diamino-6-(5-phospho-D-ribosylamino)pyrimidin-4(3H)-one + 2 Orthophosphate (R00425, EC 3.5.4.25). Catalysed by 3,4-dihydroxy 2-butanone 4-phosphate synthase / GTP cyclohydrolase II: AUMI_10840.
2) 2,5-Diamino-6-(5-phospho-D-ribosylamino)pyrimidin-4(3H)-one <=> 5-Amino-6-(5'-phosphoribosylamino)uracil. 2,5-Diamino-6-(5-phospho-D-ribosylamino)pyrimidin-4(3H)-one + H2O <=> 5-Amino-6-(5'-phosphoribosylamino)uracil + Ammonia (R03459, EC 3.5.4.26). Catalysed by diaminohydroxyphosphoribosylaminopyrimidine deaminase / 5-amino-6-(5-phosphoribosylamino)uracil reductase: AUMI_10860.
3) 5-Amino-6-(5'-phosphoribosylamino)uracil <=> 5-Amino-6-(5'-phospho-D-ribitylamino)uracil. 5-Amino-6-(5'-phospho-D-ribitylamino)uracil + NADP+ <=> 5-Amino-6-(5'-phosphoribosylamino)uracil + NADPH + H+ (R03458, EC 1.1.1.193). Catalysed by diaminohydroxyphosphoribosylaminopyrimidine deaminase / 5-amino-6-(5-phosphoribosylamino)uracil reductase: AUMI_10860.
4) 5-Amino-6-(5'-phospho-D-ribitylamino)uracil <=> 5-Amino-6-(1-D-ribitylamino)uracil. 5-Amino-6-(5'-phospho-D-ribitylamino)uracil + H2O <=> 5-Amino-6-(1-D-ribitylamino)uracil + Orthophosphate (R07280, EC 3.1.3.104). Catalysed by 5-amino-6-(5-phospho-D-ribitylamino)uracil phosphatase: AUMI_113040.
5) New starting compound: D-Ribulose 5-phosphate <=> L-3,4-Dihydroxybutan-2-one 4-phosphate. D-Ribulose 5-phosphate <=> L-3,4-Dihydroxybutan-2-one 4-phosphate + Formate (R07281, EC 4.1.99.12). Catalysed by 3,4-dihydroxy 2-butanone 4-phosphate synthase / GTP cyclohydrolase II: AUMI_10840.
6) 5-Amino-6-(1-D-ribitylamino)uracil + L-3,4-Dihydroxybutan-2-one 4-phosphate <=> 6,7-Dimethyl-8-(D-ribityl)lumazine. 5-Amino-6-(1-D-ribitylamino)uracil + L-3,4-Dihydroxybutan-2-one 4-phosphate <=> 6,7-Dimethyl-8-(D-ribityl)lumazine + 2 H2O + Orthophosphate (R04457, EC 2.5.1.78). Catalysed by 6,7-dimethyl-8-ribityllumazine synthase: AUMI_10830.
7) 6,7-Dimethyl-8-(D-ribityl)lumazine <=> Riboflavin. 2 6,7-Dimethyl-8-(D-ribityl)lumazine <=> Riboflavin + 5-Amino-6-(1-D-ribitylamino)uracil (R00066, EC 2.5.1.9). Catalysed by riboflavin synthase: AUMI_10850.
8) Riboflavin <=> FMN. ATP + Riboflavin <=> ADP + FMN (R00549, EC 2.7.1.26). Catalysed by riboflavin kinase / FMN adenylyltransferase: AUMI_18320.
9) FMN <=> FAD. ATP + FMN <=> Diphosphate + FAD (R00161, EC 2.7.7.2). Catalysed by riboflavin kinase / FMN adenylyltransferase: AUMI_18320.

[Reaction sequence 4]
1) D-Glyceraldehyde 3-phosphate + Pyruvate <=> 1-Deoxy-D-xylulose 5-phosphate. Pyruvate + D-Glyceraldehyde 3-phosphate <=> 1-Deoxy-D-xylulose 5-phosphate + CO2 (R05636, EC 2.2.1.7). Catalysed by 1-deoxy-D-xylulose-5-phosphate synthase: AUMI_14900.
2) 1-Deoxy-D-xylulose 5-phosphate <=> 2-C-Methyl-D-erythritol 4-phosphate. 2-C-Methyl-D-erythritol 4-phosphate + NADP+ <=> 1-Deoxy-D-xylulose 5-phosphate + NADPH + H+ (R05688, EC 1.1.1.267). Catalysed by 1-deoxy-D-xylulose-5-phosphate reductoisomerase: AUMI_18470.
3) 2-C-Methyl-D-erythritol 4-phosphate <=> 4-(Cytidine 5'-diphospho)-2-C-methyl-D-erythritol. 2-C-Methyl-D-erythritol 4-phosphate + CTP <=> 4-(Cytidine 5'-diphospho)-2-C-methyl-D-erythritol + Diphosphate (R05633, EC 2.7.7.60). Catalysed by 2-C-methyl-D-erythritol 4-phosphate cytidylyltransferase / 2-C-methyl-D-erythritol 2,4-cyclodiphosphate synthase: AUMI_110490.
4) 4-(Cytidine 5'-diphospho)-2-C-methyl-D-erythritol <=> 2-Phospho-4-(cytidine 5'-diphospho)-2-C-methyl-D-erythritol. 4-(Cytidine 5'-diphospho)-2-C-methyl-D-erythritol + ATP <=> 2-Phospho-4-(cytidine 5'-diphospho)-2-C-methyl-D-erythritol + ADP (R05634, EC 2.7.1.148). Catalysed by 4-diphosphocytidyl-2-C-methyl-D-erythritol kinase: AUMI_110000.
5) 2-Phospho-4-(cytidine 5'-diphospho)-2-C-methyl-D-erythritol <=> 2-C-Methyl-D-erythritol 2,4-cyclodiphosphate. 2-Phospho-4-(cytidine 5'-diphospho)-2-C-methyl-D-erythritol <=> 2-C-Methyl-D-erythritol 2,4-cyclodiphosphate + CMP (R05637, EC 4.6.1.12). Catalysed by 2-C-methyl-D-erythritol 4-phosphate cytidylyltransferase / 2-C-methyl-D-erythritol 2,4-cyclodiphosphate synthase: AUMI_110490.
6) 2-C-Methyl-D-erythritol 2,4-cyclodiphosphate <=> 1-Hydroxy-2-methyl-2-butenyl 4-diphosphate. 2-C-Methyl-D-erythritol 2,4-cyclodiphosphate + 2 Reduced ferredoxin <=> 1-Hydroxy-2-methyl-2-butenyl 4-diphosphate + H2O + 2 Oxidized ferredoxin (R08689, EC 1.17.7.1). Catalysed by (E)-4-hydroxy-3-methylbut-2-enyl-diphosphate synthase: AUMI_18450. Alternatively: 1-Hydroxy-2-methyl-2-butenyl 4-diphosphate + H2O + Oxidized flavodoxin <=> 2-C-Methyl-D-erythritol 2,4-cyclodiphosphate + Reduced flavodoxin (R10859, EC 1.17.7.3). Catalysed by (E)-4-hydroxy-3-methylbut-2-enyl-diphosphate synthase: AUMI_18450.
7) 1-Hydroxy-2-methyl-2-butenyl 4-diphosphate <=> Isopentenyl diphosphate. 1-Hydroxy-2-methyl-2-butenyl 4-diphosphate + 2 Reduced ferredoxin + 2 H+ <=> Isopentenyl diphosphate + 2 Oxidized ferredoxin + H2O (R05884, EC 1.17.7.4). Catalysed by 4-hydroxy-3-methylbut-2-en-1-yl diphosphate reductase: AUMI_19280.
8) Isopentenyl diphosphate <=> Dimethylallyl diphosphate (R01123, EC 5.3.3.2). Catalysed by isopentenyl-diphosphate Delta-isomerase: AUMI_114110.

[Reaction sequence 5]
1) L-Aspartate <=> 4-Phospho-L-aspartate. ATP + L-Aspartate <=> ADP + 4-Phospho-L-aspartate (R00480, EC 2.7.2.4). Catalysed by aspartate kinase: AUMI_10530.
2) 4-Phospho-L-aspartate <=> L-Aspartate 4-semialdehyde. L-Aspartate 4-semialdehyde + Orthophosphate + NADP+ <=> 4-Phospho-L-aspartate + NADPH + H+ (R02291, EC 1.2.1.11). Catalysed by aspartate-semialdehyde dehydrogenase: AUMI_10540.
3) L-Aspartate 4-semialdehyde <=> L-Homoserine. L-Homoserine + NAD+ <=> L-Aspartate 4-semialdehyde + NADH + H+ (R01773, EC 1.1.1.3). Catalysed by homoserine dehydrogenase: AUMI_11920. Alternatively: L-Homoserine + NADP+ <=> L-Aspartate 4-semialdehyde + NADPH + H+ (R01775, EC 1.1.1.3). Catalysed by homoserine dehydrogenase: AUMI_11920.
4) L-Homoserine <=> O-Phospho-L-homoserine. ATP + L-Homoserine <=> ADP + O-Phospho-L-homoserine (R01771, EC 2.7.1.39). Catalysed by homoserine kinase: AUMI_11940.
5) O-Phospho-L-homoserine <=> L-Threonine. O-Phospho-L-homoserine + H2O <=> L-Threonine + Orthophosphate (R01466, EC 4.2.3.1). Catalysed by threonine synthase: AUMI_11930.

[Reaction sequence 6]
1) 3-Methyl-2-oxobutanoic acid + Acetyl-CoA <=> alpha-Isopropylmalate. alpha-Isopropylmalate + CoA <=> Acetyl-CoA + 3-Methyl-2-oxobutanoic acid + H2O (R01213, EC 2.3.3.13). Catalysed by 2-isopropylmalate synthase: AUMI_16140.
2) alpha-Isopropylmalate <=> (2R,3S)-3-Isopropylmalate. alpha-Isopropylmalate <=> 2-Isopropylmaleate + H2O (R03968, EC 4.2.1.33). Catalysed by 3-isopropylmalate/(R)-2-methylmalate dehydratase large subunit: AUMI_13140; 3-isopropylmalate/(R)-2-methylmalate dehydratase small subunit: AUMI_13150. Then: (2R,3S)-3-Isopropylmalate <=> 2-Isopropylmaleate + H2O (R04001, EC 4.2.1.33). Catalysed by 3-isopropylmalate/(R)-2-methylmalate dehydratase large subunit: AUMI_13140; 3-isopropylmalate/(R)-2-methylmalate dehydratase small subunit: AUMI_13150.
3) (2R,3S)-3-Isopropylmalate => 4-Methyl-2-oxopentanoate. (2R,3S)-3-Isopropylmalate + NAD+ <=> (2S)-2-Isopropyl-3-oxosuccinate + NADH + H+ (R04426, EC 1.1.1.85). Catalysed by 3-isopropylmalate dehydrogenase: AUMI_13070. Then: 4-Methyl-2-oxopentanoate + CO2 <=> (2S)-2-Isopropyl-3-oxosuccinate (R01652). Non-enzymatic.

[Reaction sequence 7]
1) D-Glucose 1-phosphate <=> dTDP-glucose. dTTP + D-Glucose 1-phosphate <=> Diphosphate + dTDP-glucose (R02328, EC 2.7.7.24). Catalysed by glucose-1-phosphate thymidylyltransferase: AUMI_11890.
2) dTDP-glucose <=> dTDP-4-oxo-6-deoxy-D-glucose. dTDP-glucose <=> dTDP-4-oxo-6-deoxy-D-glucose + H2O (R06513, EC 4.2.1.46). Catalysed by dTDP-glucose 4,6-dehydratase: AUMI_11630.
3) dTDP-4-oxo-6-deoxy-D-glucose <=> dTDP-4-dehydro-beta-L-rhamnose (R06514, EC 5.1.3.13). Catalysed by dTDP-4-dehydrorhamnose 3,5-epimerase/reductase: AUMI_11640.
4) dTDP-4-dehydro-beta-L-rhamnose <=> dTDP-L-rhamnose. dTDP-L-rhamnose + NADP+ <=> dTDP-4-dehydro-beta-L-rhamnose + NADPH + H+ (R02777, EC 1.1.1.133). Catalysed by dTDP-4-dehydrorhamnose 3,5-epimerase/reductase: AUMI_11640.

[Reaction sequence 8]
1) Dimethylallyl diphosphate + Isopentenyl diphosphate <=> Geranyl diphosphate. Dimethylallyl diphosphate + Isopentenyl diphosphate <=> Diphosphate + Geranyl diphosphate (R01658, EC 2.5.1.1). Catalysed by geranylgeranyl diphosphate synthase, type I: AUMI_13830; geranylgeranyl diphosphate synthase, type II: AUMI_114120.
2) Geranyl diphosphate + Isopentenyl diphosphate <=> trans,trans-Farnesyl diphosphate. Geranyl diphosphate + Isopentenyl diphosphate <=> Diphosphate + trans,trans-Farnesyl diphosphate (R02003, EC 2.5.1.10). Catalysed by geranylgeranyl diphosphate synthase, type I: AUMI_13830; geranylgeranyl diphosphate synthase, type II: AUMI_114120.
3) trans,trans-Farnesyl diphosphate + Isopentenyl diphosphate <=> Geranylgeranyl diphosphate. trans,trans-Farnesyl diphosphate + Isopentenyl diphosphate <=> Diphosphate + Geranylgeranyl diphosphate (R02061, EC 2.5.1.29). Catalysed by geranylgeranyl diphosphate synthase, type I: AUMI_13830; geranylgeranyl diphosphate synthase, type II: AUMI_114120.

[Reaction sequence 9]
1) L-Serine <=> O-Acetyl-L-serine. L-Serine + Acetyl-CoA <=> O-Acetyl-L-serine + CoA (R00586, EC 2.3.1.30). Catalysed by serine O-acetyltransferase: AUMI_12010.
2) O-Acetyl-L-serine + Hydrogen sulfide <=> L-Cysteine. O-Acetyl-L-serine + Hydrogen sulfide <=> L-Cysteine + Acetate (R00897, EC 2.5.1.47). Catalysed by cysteine synthase: AUMI_12020.

[Reaction sequence 10 (genes listed for only part of it)]
1) L-Glutamate <=> L-Glutamyl-tRNA(Glu). tRNA(Glu) + L-Glutamate + ATP <=> L-Glutamyl-tRNA(Glu) + Diphosphate + AMP (R05578, EC 6.1.1.17). Catalysed by glutamyl-tRNA synthetase: AUMI_13090.
2) L-Glutamyl-tRNA(Glu) <=> (S)-4-Amino-5-oxopentanoate. L-Glutamyl-tRNA(Glu) + NADPH + H+ <=> (S)-4-Amino-5-oxopentanoate + tRNA(Glu) + NADP+ (R04109, EC 1.2.1.70). Catalysed by glutamyl-tRNA reductase: AUMI_112780.
3) (S)-4-Amino-5-oxopentanoate <=> 5-Aminolevulinate. 5-Aminolevulinate <=> (S)-4-Amino-5-oxopentanoate (R02272, EC 5.4.3.8). Catalysed by glutamate-1-semialdehyde 2,1-aminomutase: AUMI_112820, AUMI_115320.
4) 5-Aminolevulinate <=> Porphobilinogen. 2 5-Aminolevulinate <=> Porphobilinogen + 2 H2O (R00036, EC 4.2.1.24). Catalysed by porphobilinogen synthase: AUMI_112810.
5) Porphobilinogen <=> Hydroxymethylbilane. 4 Porphobilinogen + H2O <=> Hydroxymethylbilane + 4 Ammonia (R00084, EC 2.5.1.61). Catalysed by hydroxymethylbilane synthase: AUMI_112790.
6) Hydroxymethylbilane <=> Uroporphyrinogen III. Hydroxymethylbilane <=> Uroporphyrinogen III + H2O (R03165, EC 4.2.1.75). Catalysed by uroporphyrinogen-III synthase: AUMI_112800, AUMI_113430.
7) Uroporphyrinogen III <=> Coproporphyrinogen III. Uroporphyrinogen III <=> Coproporphyrinogen III + 4 CO2 (R03197, EC 4.1.1.37). Catalysed by uroporphyrinogen decarboxylase: AUMI_112770.
8) Coproporphyrinogen III <=> Protoporphyrinogen IX. Reaction R03220 or R06895.
9) Protoporphyrinogen IX <=> Protoporphyrin. Protoporphyrinogen IX + 3 Oxygen <=> Protoporphyrin + 3 Hydrogen peroxide (R03222, EC 1.3.3.4). Catalysed by protoporphyrinogen/coproporphyrinogen III oxidase: AUMI_112760.
10) Protoporphyrin <=> Heme. Protoporphyrin + Fe2+ <=> Heme + 2 H+ (R00310, EC 4.98.1.1). Catalysed by protoporphyrin/coproporphyrin ferrochelatase: AUMI_112740.

[Reaction sequence 11 (genes listed for only part of it)]
1) L-Aspartate <=> 4-Phospho-L-aspartate. Reaction R00480 (AUMI_10530), as in step 1 of reaction sequence 5.
2) 4-Phospho-L-aspartate <=> L-Aspartate 4-semialdehyde. Reaction R02291 (AUMI_10540), as in step 2 of reaction sequence 5.
3) L-Aspartate 4-semialdehyde <=> (2S,4S)-4-Hydroxy-2,3,4,5-tetrahydrodipicolinate. L-Aspartate 4-semialdehyde + Pyruvate <=> (2S,4S)-4-Hydroxy-2,3,4,5-tetrahydrodipicolinate + H2O (R10147, EC 4.3.3.7). Catalysed by 4-hydroxy-tetrahydrodipicolinate synthase: AUMI_13510.
4) (2S,4S)-4-Hydroxy-2,3,4,5-tetrahydrodipicolinate <=> 2,3,4,5-Tetrahydrodipicolinate. 2,3,4,5-Tetrahydrodipicolinate + NAD+ + H2O <=> (2S,4S)-4-Hydroxy-2,3,4,5-tetrahydrodipicolinate + NADH + H+ (R04198, EC 1.17.1.8). Catalysed by 4-hydroxy-tetrahydrodipicolinate reductase: AUMI_18060. Alternatively: 2,3,4,5-Tetrahydrodipicolinate + NADP+ + H2O <=> (2S,4S)-4-Hydroxy-2,3,4,5-tetrahydrodipicolinate + NADPH + H+ (R04199, EC 1.17.1.8). Catalysed by 4-hydroxy-tetrahydrodipicolinate reductase: AUMI_18060.
5) 2,3,4,5-Tetrahydrodipicolinate <=> LL-2,6-Diaminoheptanedioate. Reaction R07613.
6) LL-2,6-Diaminoheptanedioate <=> meso-2,6-Diaminoheptanedioate (R02735, EC 5.1.1.7). Catalysed by diaminopimelate epimerase: AUMI_13690.
7) meso-2,6-Diaminoheptanedioate <=> L-Lysine. meso-2,6-Diaminoheptanedioate <=> L-Lysine + CO2 (R00451, EC 4.1.1.20). Catalysed by diaminopimelate decarboxylase: AUMI_11910.

[Reaction sequence 12 (genes listed for only part of it)]
1) Chorismate <=> Isochorismate (R01717, EC 5.4.4.2). Catalysed by menaquinone-specific isochorismate synthase: AUMI_114840.
2) Isochorismate <=> 2-Succinyl-5-enolpyruvyl-6-hydroxy-3-cyclohexene-1-carboxylate. Isochorismate + 2-Oxoglutarate <=> 2-Succinyl-5-enolpyruvyl-6-hydroxy-3-cyclohexene-1-carboxylate + CO2 (R08165, EC 2.2.1.9). Catalysed by 2-succinyl-5-enolpyruvyl-6-hydroxy-3-cyclohexene-1-carboxylate synthase: AUMI_114830.
3) 2-Succinyl-5-enolpyruvyl-6-hydroxy-3-cyclohexene-1-carboxylate <=> (1R,6R)-6-Hydroxy-2-succinylcyclohexa-2,4-diene-1-carboxylate. Reaction R08166.
4) (1R,6R)-6-Hydroxy-2-succinylcyclohexa-2,4-diene-1-carboxylate <=> 2-Succinylbenzoate. 2-Succinylbenzoate + H2O <=> (1R,6R)-6-Hydroxy-2-succinylcyclohexa-2,4-diene-1-carboxylate (R04031, EC 4.2.1.113). Catalysed by o-succinylbenzoate synthase: AUMI_114770.
5) 2-Succinylbenzoate <=> 2-Succinylbenzoyl-CoA. ATP + 2-Succinylbenzoate + CoA <=> AMP + Diphosphate + 2-Succinylbenzoyl-CoA (R04030, EC 6.2.1.26). Catalysed by o-succinylbenzoate---CoA ligase: AUMI_114790.
6) 2-Succinylbenzoyl-CoA <=> 1,4-Dihydroxy-2-naphthoyl-CoA. 2-Succinylbenzoyl-CoA <=> 1,4-Dihydroxy-2-naphthoyl-CoA + H2O (R07263, EC 4.1.3.36). Catalysed by naphthoate synthase: AUMI_114780.
7) 1,4-Dihydroxy-2-naphthoyl-CoA <=> 1,4-Dihydroxy-2-naphthoate. Reaction R07262.
8) 1,4-Dihydroxy-2-naphthoate + all-trans-Polyprenyl diphosphate <=> Demethylmenaquinol. all-trans-Polyprenyl diphosphate + 1,4-Dihydroxy-2-naphthoate <=> Demethylmenaquinol + Diphosphate + CO2 (R10757, EC 2.5.1.74). Catalysed by 1,4-dihydroxy-2-naphthoate polyprenyltransferase: AUMI_114800.
9) Demethylmenaquinol <=> Menaquinol. Demethylmenaquinol + S-Adenosyl-L-methionine <=> Menaquinol + S-Adenosyl-L-homocysteine (R09736, EC 2.1.1.163). Catalysed by demethylmenaquinone methyltransferase / 2-methoxy-6-polyprenyl-1,4-benzoquinol methylase: AUMI_114850.

[Reaction sequence 13 (genes listed for only part of it)]
1) Phosphoenolpyruvate + D-Erythrose 4-phosphate <=> 2-Dehydro-3-deoxy-D-arabino-heptonate 7-phosphate. Phosphoenolpyruvate + D-Erythrose 4-phosphate + H2O <=> 2-Dehydro-3-deoxy-D-arabino-heptonate 7-phosphate + Orthophosphate (R01826, EC 2.5.1.54). Catalysed by 3-deoxy-7-phosphoheptulonate synthase: AUMI_16600.
2) 2-Dehydro-3-deoxy-D-arabino-heptonate 7-phosphate <=> 3-Dehydroquinate. 2-Dehydro-3-deoxy-D-arabino-heptonate 7-phosphate <=> 3-Dehydroquinate + Orthophosphate (R03083, EC 4.2.3.4). Catalysed by 3-dehydroquinate synthase: AUMI_15250.
3) 3-Dehydroquinate <=> 3-Dehydroshikimate. 3-Dehydroquinate <=> 3-Dehydroshikimate + H2O (R03084, EC 4.2.1.10). Catalysed by 3-dehydroquinate dehydratase II: AUMI_15260.
4) 3-Dehydroshikimate <=> Shikimate. Reaction R02413.
5) Shikimate <=> Shikimate 3-phosphate. ATP + Shikimate <=> ADP + Shikimate 3-phosphate (R02412, EC 2.7.1.71). Catalysed by shikimate kinase: AUMI_15240.
6) Shikimate 3-phosphate <=> 5-O-(1-Carboxyvinyl)-3-phosphoshikimate. Phosphoenolpyruvate + Shikimate 3-phosphate <=> Orthophosphate + 5-O-(1-Carboxyvinyl)-3-phosphoshikimate (R03460, EC 2.5.1.19). Catalysed by 3-phosphoshikimate 1-carboxyvinyltransferase: AUMI_11670.
7) 5-O-(1-Carboxyvinyl)-3-phosphoshikimate <=> Chorismate. 5-O-(1-Carboxyvinyl)-3-phosphoshikimate <=> Chorismate + Orthophosphate (R01714, EC 4.2.3.5). Catalysed by chorismate synthase: AUMI_15230.

[Reaction sequence 14]
1) Chorismate <=> Anthranilate. Chorismate + Ammonia <=> Anthranilate + Pyruvate + H2O (R00985, EC 4.1.3.27). Catalysed by anthranilate synthase component I: AUMI_15480. Alternatively: Chorismate + L-Glutamine <=> Anthranilate + Pyruvate + L-Glutamate (R00986, EC 4.1.3.27). Catalysed by anthranilate synthase component I: AUMI_15480.
2) Anthranilate <=> N-(5-Phospho-D-ribosyl)anthranilate. N-(5-Phospho-D-ribosyl)anthranilate + Diphosphate <=> Anthranilate + 5-Phospho-alpha-D-ribose 1-diphosphate (R01073, EC 2.4.2.18). Catalysed by anthranilate phosphoribosyltransferase: AUMI_15730.
3) N-(5-Phospho-D-ribosyl)anthranilate <=> 1-(2-Carboxyphenylamino)-1-deoxy-D-ribulose 5-phosphate (R03509, EC 5.3.1.24). Catalysed by phosphoribosyl isomerase A: AUMI_17400.
4) 1-(2-Carboxyphenylamino)-1-deoxy-D-ribulose 5-phosphate <=> Indoleglycerol phosphate. 1-(2-Carboxyphenylamino)-1-deoxy-D-ribulose 5-phosphate <=> Indoleglycerol phosphate + CO2 + H2O (R03508, EC 4.1.1.48). Catalysed by indole-3-glycerol phosphate synthase: AUMI_15510.
5) Indoleglycerol phosphate <=> L-Tryptophan. L-Serine + Indoleglycerol phosphate <=> L-Tryptophan + D-Glyceraldehyde 3-phosphate + H2O (R02722, EC 4.2.1.20). Catalysed by tryptophan synthase alpha chain: AUMI_15530; tryptophan synthase beta chain: AUMI_15520.

[Reaction sequence 15 (genes listed for only part of it)]
1) Ammonia <=> L-Glutamine. ATP + L-Glutamate + Ammonia <=> ADP + Orthophosphate + L-Glutamine (R00253, EC 6.3.1.2). Catalysed by glutamine synthetase: AUMI_10020, AUMI_115730, AUMI_14660, AUMI_14680, AUMI_18190.
2) L-Glutamine <=> Carbamoyl phosphate. 2 ATP + L-Glutamine + HCO3- + H2O <=> 2 ADP + Orthophosphate + L-Glutamate + Carbamoyl phosphate (R00575, EC 6.3.5.5). Catalysed by carbamoyl-phosphate synthase large subunit: AUMI_15340; carbamoyl-phosphate synthase small subunit: AUMI_15330.
3) Carbamoyl phosphate <=> L-Citrulline. Carbamoyl phosphate + L-Ornithine <=> Orthophosphate + L-Citrulline (R01398, EC 2.1.3.3). Catalysed by ornithine carbamoyltransferase: AUMI_17250.
4) L-Citrulline <=> N-(L-Arginino)succinate. ATP + L-Citrulline + L-Aspartate <=> AMP + Diphosphate + N-(L-Arginino)succinate (R01954, EC 6.3.4.5). Catalysed by argininosuccinate synthase: AUMI_10420.
5) N-(L-Arginino)succinate <=> L-Arginine. N-(L-Arginino)succinate <=> Fumarate + L-Arginine (R01086, EC 4.3.2.1). Catalysed by argininosuccinate lyase: AUMI_17230.
6) L-Arginine <=> CO2 + Ammonia. Reaction R13308.

[Reaction sequence 16]
1) Chorismate <=> Prephenate (R01715, EC 5.4.99.5). Catalysed by chorismate mutase: AUMI_115030.
2) Prephenate <=> Phenylpyruvate. Prephenate <=> Phenylpyruvate + H2O + CO2 (R01373, EC 4.2.1.51). Catalysed by prephenate dehydratase: AUMI_113060.
3) Phenylpyruvate <=> L-Phenylalanine. L-Phenylalanine + 2-Oxoglutarate <=> Phenylpyruvate + L-Glutamate (R00694, EC 2.6.1.1, 2.6.1.9). Catalysed by aspartate aminotransferase: AUMI_10200; histidinol-phosphate aminotransferase: AUMI_10250, AUMI_17430.

[Reaction sequence 17 (genes listed for only part of it)]
1) L-Valine <=> 3-Methyl-2-oxobutanoic acid. Reaction R01214 (AUMI_13080), as in step 5 of reaction sequence 1.
2) 3-Methyl-2-oxobutanoic acid <=> 2-Dehydropantoate. 5,10-Methylenetetrahydrofolate + 3-Methyl-2-oxobutanoic acid + H2O <=> Tetrahydrofolate + 2-Dehydropantoate (R01226, EC 2.1.2.11). Catalysed by 3-methyl-2-oxobutanoate hydroxymethyltransferase: AUMI_14640.
3) 2-Dehydropantoate <=> (R)-Pantoate. Reaction R02472.
4) New starting compound: L-Aspartate <=> beta-Alanine. Reaction R00489.
5) (R)-Pantoate + beta-Alanine <=> Pantothenate. ATP + (R)-Pantoate + beta-Alanine <=> AMP + Diphosphate + Pantothenate (R02473, EC 6.3.2.1). Catalysed by pantoate--beta-alanine ligase: AUMI_112620.

[Further reactions]
OPC8-CoA <=> trans-2-Enoyl-OPC8-CoA. OPC8-CoA + FAD <=> trans-2-Enoyl-OPC8-CoA + FADH2 (R07888, EC 1.3.3.6). Catalysed by acyl-CoA oxidase: AUMI_112990.
3-Oxo-OPC8-CoA <=> OPC6-CoA. OPC6-CoA + Acetyl-CoA <=> CoA + 3-Oxo-OPC8-CoA (R07891, EC 2.3.1.16). Catalysed by acetyl-CoA acyltransferase: AUMI_14920.
OPC6-CoA <=> trans-2-Enoyl-OPC6-CoA. OPC6-CoA + FAD <=> trans-2-Enoyl-OPC6-CoA + FADH2 (R07892, EC 1.3.3.6). Catalysed by acyl-CoA oxidase: AUMI_112990.
3-Oxo-OPC6-CoA <=> OPC4-CoA. OPC4-CoA + Acetyl-CoA <=> CoA + 3-Oxo-OPC6-CoA (R07895, EC 2.3.1.16). Catalysed by acetyl-CoA acyltransferase: AUMI_14920.
OPC4-CoA <=> trans-2-Enoyl-OPC4-CoA. OPC4-CoA + FAD <=> trans-2-Enoyl-OPC4-CoA + FADH2 (R07896, EC 1.3.3.6). Catalysed by acyl-CoA oxidase: AUMI_112990.
3-Oxo-OPC4-CoA <=> (+)-7-Isojasmonic acid CoA. (+)-7-Isojasmonic acid CoA + Acetyl-CoA <=> CoA + 3-Oxo-OPC4-CoA (R07899, EC 2.3.1.16). Catalysed by acetyl-CoA acyltransferase: AUMI_14920.
Geranylgeranyl diphosphate <=> Prephytoene diphosphate. 2 Geranylgeranyl diphosphate <=> Diphosphate + Prephytoene diphosphate (R02065, EC 2.5.1.32). Catalysed by 15-cis-phytoene synthase: AUMI_114130.
Prephytoene diphosphate <=> 15-cis-Phytoene. Prephytoene diphosphate <=> Diphosphate + 15-cis-Phytoene (R04218, EC 2.5.1.32). Catalysed by 15-cis-phytoene synthase: AUMI_114130.
Acetyl-CoA <=> Acetoacetyl-CoA. 2 Acetyl-CoA <=> CoA + Acetoacetyl-CoA (R00238, EC 2.3.1.16). Catalysed by acetyl-CoA acyltransferase: AUMI_14920.
2-Phosphoglycolate <=> Glycolate. 2-Phosphoglycolate + H2O <=> Glycolate + Orthophosphate (R01334, EC 3.1.3.18). Catalysed by phosphoglycolate phosphatase: AUMI_113510, AUMI_113530.
Glycine <=> L-Serine. 5,10-Methylenetetrahydrofolate + Glycine + H2O <=> Tetrahydrofolate + L-Serine (R00945, EC 2.1.2.1). Catalysed by glycine hydroxymethyltransferase: AUMI_111130.
Glycine <=> Ammonia. Glycine + Tetrahydrofolate + NAD+ <=> 5,10-Methylenetetrahydrofolate + Ammonia + CO2 + NADH + H+ (R01221, EC 1.4.1.27). Catalysed by glycine cleavage system P protein (glycine dehydrogenase): AUMI_18980; dihydrolipoyl dehydrogenase: AUMI_14750; glycine cleavage system T protein (aminomethyltransferase): AUMI_19000; glycine cleavage system H protein: AUMI_18990.
2-Methoxy-6-all-trans-polyprenyl-1,4-benzoquinol <=> 5-Methoxy-2-methyl-3-(all-trans-polyprenyl)benzene-1,4-diol. S-Adenosyl-L-methionine + 2-Methoxy-6-all-trans-polyprenyl-1,4-benzoquinol <=> S-Adenosyl-L-homocysteine + 5-Methoxy-2-methyl-3-(all-trans-polyprenyl)benzene-1,4-diol (R09737, EC 2.1.1.201). Catalysed by demethylmenaquinone methyltransferase / 2-methoxy-6-polyprenyl-1,4-benzoquinol methylase: AUMI_114850.
3,4-Dihydroxy-L-phenylalanine <=> 4,5-seco-Dopa. 3,4-Dihydroxy-L-phenylalanine + Oxygen <=> 4,5-seco-Dopa (R08836, EC 1.13.11.-). Catalysed by 4,5-DOPA dioxygenase extradiol: AUMI_111160.
D-Fructose 6-phosphate <=> D-Mannose 6-phosphate. D-Mannose 6-phosphate <=> D-Fructose 6-phosphate (R00772, EC 5.3.1.8). Catalysed by mannose-6-phosphate isomerase: AUMI_11240.
D-Mannose 6-phosphate <=> D-Mannose 1-phosphate (R01818, EC 5.4.2.8). Catalysed by phosphomannomutase: AUMI_11300.
D-Mannose 1-phosphate <=> GDP-mannose. GTP + D-Mannose 1-phosphate <=> Diphosphate + GDP-mannose (R00885, EC 2.7.7.13). Catalysed by mannose-1-phosphate guanylyltransferase: AUMI_11040.
Anthraniloyl-CoA <=> 2-Methylquinolin-4-ol. Anthraniloyl-CoA + 2 Malonyl-CoA <=> 2-Methylquinolin-4-ol + 3 CO2 + 3 CoA (R12049, EC 2.3.1.-). Catalysed by acyl carrier protein: AUMI_14510.
Indoleglycerol phosphate <=> Indole. Indoleglycerol phosphate <=> Indole + D-Glyceraldehyde 3-phosphate (R02340, EC 4.2.1.20). Catalysed by tryptophan synthase alpha chain: AUMI_15530; tryptophan synthase beta chain: AUMI_15520.
L-Methionine <=> S-Adenosyl-L-methionine. Orthophosphate + Diphosphate + S-Adenosyl-L-methionine <=> ATP + L-Methionine + H2O (R00177, EC 2.5.1.6). Catalysed by S-adenosylmethionine synthetase: AUMI_15390.
L-Tryptophan <=> Tryptamine. L-Tryptophan <=> Tryptamine + CO2 (R00685, EC 4.1.1.105, 4.1.1.28). Catalysed by aromatic-L-amino-acid/L-tryptophan decarboxylase: AUMI_111230.
Acetyl-CoA + Oxaloacetate <=> Citrate. Citrate + CoA <=> Acetyl-CoA + H2O + Oxaloacetate (R00351, EC 2.3.3.1, 2.3.3.5). Catalysed by citrate synthase: AUMI_18860; 2-methylcitrate synthase: AUMI_17070.
Citrate <=> cis-Aconitate. Citrate <=> cis-Aconitate + H2O (R01325, EC 4.2.1.3). Catalysed by aconitate hydratase: AUMI_14890.
cis-Aconitate <=> Isocitrate. Isocitrate <=> cis-Aconitate + H2O (R01900, EC 4.2.1.3). Catalysed by aconitate hydratase: AUMI_14890.
D-Glucose 1-phosphate <=> ADP-glucose. ATP + D-Glucose 1-phosphate <=> Diphosphate + ADP-glucose (R00948, EC 2.7.7.27). Catalysed by glucose-1-phosphate adenylyltransferase: AUMI_16090.

Name of this pathway: Biosynthesis of secondary metabolites - Aurantimicrobium minutum
KEGG pathway amin01110
Class: Pathway map
